Staphylococcus aureus RF122 SEED model (ModelSEED/ProjectNotebooks): Reactions with no subsystem (part 3 of 5)
Organism: Staphylococcus aureus RF122
574 reactions and 351 genes.

- 0.4928 L-Glutamate + 0.7723 Glycine + 0.5051 L-Alanine + 0.6114 L-Lysine + 0.2801 L-Aspartate + 0.3653 L-Arginine + 0.4928 L-Glutamine + 0.4091 L-Serine + 0.2145 L-Methionine + 0.1028 L-Tryptophan + 0.3329 L-Phenylalanine + 0.2097 L-Tyrosine + 0.1073 L-Cysteine + 0.6555 L-Leucine + 0.1546 L-Histidine + 0.3041 L-Proline + 0.2801 L-Asparagine + 0.5807 L-Valine + 0.3526 L-Threonine + 0.5107 L-Isoleucine <-> Protein in the cytosol. Protein synthesis (B. subtilis), encoded by (peg.47 and peg.2058 and peg.2059 and peg.2060 and peg.2074 and peg.1775 and peg.1776 and peg.2058 and peg.2059 and peg.2060 and peg.2058 and peg.2059 and peg.2060 and peg.2074 and peg.2061 and peg.2062 and peg.2063 and peg.2064 and peg.2065 and peg.2066 and peg.2067 and peg.2068 and peg.2069 and peg.2070 and peg.2071 and peg.2072 and peg.2073 and peg.2075 and peg.2058 and peg.2059 and peg.2060 and peg.2074 and peg.2061 and peg.2062 and peg.2063 and peg.2064 and peg.128 and peg.28 and peg.330 and peg.332 and peg.2058 and peg.2059 and peg.2060 and peg.2074 and peg.2061 and peg.2062 and peg.2058 and peg.2059 and peg.2060 and peg.2074 and peg.2061 and peg.2062 and peg.2063 and peg.2064 and peg.2065 and peg.2066 and peg.2067 and peg.2068 and peg.2069 and peg.2070 and peg.2071 and peg.2072 and peg.2073 and peg.2058 and peg.2059 and peg.2060 and peg.2074 and peg.2061 and peg.2062 and peg.2063 and peg.2064 and peg.2065 and peg.2066 and peg.2067 and peg.2068 and peg.2069 and peg.2070 and peg.2071 and peg.2072 and peg.1943 and peg.1065 and peg.1775 and peg.1500 and peg.983 and peg.1186 and peg.1187 and peg.1447 and peg.1449 and peg.505 and peg.506 and peg.2058 and peg.2059 and peg.2060 and peg.2074 and peg.2061 and peg.2062 and peg.2063 and peg.2064 and peg.2065 and peg.2066 and peg.2067 and peg.2068 and peg.534 and peg.1419 and peg.1310 and peg.77 and peg.78 and peg.79 and peg.2051 and peg.2053 and peg.1186 and peg.1570 and peg.114 and peg.2058 and peg.2044 and peg.2045 and peg.1407 and peg.1337 and peg.2514 and peg.2058 and peg.2059 and peg.2060 and peg.2074 and peg.2061 and peg.2062 and peg.2063 and peg.2064 and peg.2065 and peg.2066 and peg.2067 and peg.2068 and peg.2069 and peg.2070 and peg.2071 and peg.2044 and peg.77 and peg.78 and peg.1345 and peg.1496 and peg.1497 and peg.1496 and peg.1225 and peg.139 and peg.2051 and peg.2053 and peg.2054 and peg.2058 and peg.2059 and peg.2060 and peg.2074 and peg.2061 and peg.2062 and peg.2063 and peg.2064 and peg.2065 and peg.2066 and peg.2067 and peg.2068 and peg.2069 and peg.2070 and peg.2071 and peg.2072 and peg.2073 and peg.2075 and peg.2098 and peg.1426 and peg.330 and peg.2058 and peg.2059 and peg.2060 and peg.2074 and peg.2061 and peg.2062 and peg.2063 and peg.2064 and peg.2065 and peg.2066 and peg.2067 and peg.2058 and peg.2059 and peg.2060 and peg.2074 and peg.2061 and peg.2062 and peg.2063 and peg.2064 and peg.2065 and peg.2066 and peg.1291 and peg.505 and peg.93 and peg.2058 and peg.2059 and peg.2060 and peg.2074 and peg.2061 and peg.2062 and peg.2063 and peg.2064 and peg.2065 and peg.2066 and peg.2067 and peg.2068 and peg.2069 and peg.2070 and peg.2058 and peg.2059 and peg.2060 and peg.2074 and peg.2061 and peg.2058 and peg.2059 and peg.2060 and peg.2074 and peg.2061 and peg.2062 and peg.2063 and peg.2064 and peg.2065 and peg.2058 and peg.2059 and peg.1398 and peg.1407 and peg.1408 and peg.128 and peg.1457 and peg.77 and peg.2058 and peg.2059 and peg.2060 and peg.2074 and peg.2061 and peg.2062 and peg.2063 and peg.1436 and peg.2058 and peg.2059 and peg.2060 and peg.2074 and peg.2061 and peg.2062 and peg.2063 and peg.2064 and peg.2065 and peg.2066 and peg.2067 and peg.2068 and peg.2069 and peg.2070 and peg.2071 and peg.2072 and peg.2073 and peg.2075 and peg.2098 and peg.2076 and peg.2058 and peg.2059 and peg.2060 and peg.2074 and peg.2061 and peg.2062 and peg.2063 and peg.2064 and peg.2065 and peg.2066 and peg.2067 and peg.2068 and peg.2069 and peg.1348 and peg.1561 and peg.145 and peg.2058 and peg.2059 and peg.2060 and peg.2074 and peg.2061 and peg.2062 and peg.2063 and peg.2064 and peg.2065 and peg.2066 and peg.2067 and peg.2068 and peg.2069 and peg.2070 and peg.2071 and peg.2072 and peg.2073 and peg.2075 and peg.2098 and peg.2076 and peg.2077 and peg.1385 and peg.593 and peg.1382 and peg.1265 and peg.2051 and peg.1447 and peg.1775 and peg.1776 and peg.1777) or (peg.47 and peg.2058 and peg.2059 and peg.2060 and peg.2074 and peg.1775 and peg.1776 and peg.2058 and peg.2059 and peg.2060 and peg.2058 and peg.2059 and peg.2060 and peg.2074 and peg.2061 and peg.2062 and peg.2063 and peg.2064 and peg.2065 and peg.2066 and peg.2067 and peg.2068 and peg.2069 and peg.2070 and peg.2071 and peg.2072 and peg.2073 and peg.2075 and peg.2058 and peg.2059 and peg.2060 and peg.2074 and peg.2061 and peg.2062 and peg.2063 and peg.2064 and peg.128 and peg.28 and peg.330 and peg.332 and peg.2058 and peg.2059 and peg.2060 and peg.2074 and peg.2061 and peg.2062 and peg.2058 and peg.2059 and peg.2060 and peg.2074 and peg.2061 and peg.2062 and peg.2063 and peg.2064 and peg.2065 and peg.2066 and peg.2067 and peg.2068 and peg.2069 and peg.2070 and peg.2071 and peg.2072 and peg.2073 and peg.2058 and peg.2059 and peg.2060 and peg.2074 and peg.2061 and peg.2062 and peg.2063 and peg.2064 and peg.2065 and peg.2066 and peg.2067 and peg.2068 and peg.2069 and peg.2070 and peg.2071 and peg.2072 and peg.1943 and peg.1065 and peg.1775 and peg.1500 and peg.983 and peg.1186 and peg.1187 and peg.1447 and peg.1449 and peg.505 and peg.506 and peg.2058 and peg.2059 and peg.2060 and peg.2074 and peg.2061 and peg.2062 and peg.2063 and peg.2064 and peg.2065 and peg.2066 and peg.2067 and peg.2068 and peg.534 and peg.1419 and peg.1310 and peg.77 and peg.78 and peg.79 and peg.2051 and peg.2053 and peg.1186 and peg.1570 and peg.114 and peg.2058 and peg.2044 and peg.2045 and peg.1407 and peg.1337 and peg.2514 and peg.2058 and peg.2059 and peg.2060 and peg.2074 and peg.2061 and peg.2062 and peg.2063 and peg.2064 and peg.2065 and peg.2066 and peg.2067 and peg.2068 and peg.2069 and peg.2070 and peg.2071 and peg.2044 and peg.77 and peg.78 and peg.1345 and peg.1496 and peg.1497 and peg.1496 and peg.1225 and peg.139 and peg.2051 and peg.2053 and peg.2054 and peg.2058 and peg.2059 and peg.2060 and peg.2074 and peg.2061 and peg.2062 and peg.2063 and peg.2064 and peg.2065 and peg.2066 and peg.2067 and peg.2068 and peg.2069 and peg.2070 and peg.2071 and peg.2072 and peg.2073 and peg.2075 and peg.2098 and peg.1426 and peg.330 and peg.2058 and peg.2059 and peg.2060 and peg.2074 and peg.2061 and peg.2062 and peg.2063 and peg.2064 and peg.2065 and peg.2066 and peg.2067 and peg.2058 and peg.2059 and peg.2060 and peg.2074 and peg.2061 and peg.2062 and peg.2063 and peg.2064 and peg.2065 and peg.2066 and peg.1291 and peg.505 and peg.93 and peg.2058 and peg.2059 and peg.2060 and peg.2074 and peg.2061 and peg.2062 and peg.2063 and peg.2064 and peg.2065 and peg.2066 and peg.2067 and peg.2068 and peg.2069 and peg.2070 and peg.2058 and peg.2059 and peg.2060 and peg.2074 and peg.2061 and peg.2058 and peg.2059 and peg.2060 and peg.2074 and peg.2061 and peg.2062 and peg.2063 and peg.2064 and peg.2065 and peg.2058 and peg.2059 and peg.1398 and peg.1407 and peg.1408 and peg.128 and peg.1457 and peg.77 and peg.1578 and peg.1579 and peg.1436 and peg.2058 and peg.2059 and peg.2060 and peg.2074 and peg.2061 and peg.2062 and peg.2063 and peg.2064 and peg.2065 and peg.2066 and peg.2067 and peg.2068 and peg.2069 and peg.2070 and peg.2071 and peg.2072 and peg.2073 and peg.2075 and peg.2098 and peg.2076 and peg.2058 and peg.2059 and peg.2060 and peg.2074 and peg.2061 and peg.2062 and peg.2063 and peg.2064 and peg.2065 and peg.2066 and peg.2067 and peg.2068 and peg.2069 and peg.1348 and peg.1561 and peg.145 and peg.2058 and peg.2059 and peg.2060 and peg.2074 and peg.2061 and peg.2062 and peg.2063 and peg.2064 and peg.2065 and peg.2066 and peg.2067 and peg.2068 and peg.2069 and peg.2070 and peg.2071 and peg.2072 and peg.2073 and peg.2075 and peg.2098 and peg.2076 and peg.2077 and peg.1385 and peg.593 and peg.1382 and peg.1265 and peg.2051 and peg.1447 and peg.1775 and peg.1776 and peg.1777) or (peg.47 and peg.2058 and peg.2059 and peg.2060 and peg.2074 and peg.1775 and peg.1776 and peg.2058 and peg.2059 and peg.2060 and peg.2058 and peg.2059 and peg.2060 and peg.2074 and peg.2061 and peg.2062 and peg.2063 and peg.2064 and peg.2065 and peg.2066 and peg.2067 and peg.2068 and peg.2069 and peg.2070 and peg.2071 and peg.2072 and peg.2073 and peg.2075 and peg.2058 and peg.2059 and peg.2060 and peg.2074 and peg.2061 and peg.2062 and peg.2063 and peg.2064 and peg.128 and peg.28 and peg.330 and peg.332 and peg.2058 and peg.2059 and peg.2060 and peg.2074 and peg.2061 and peg.2062 and peg.2058 and peg.2059 and peg.2060 and peg.2074 and peg.2061 and peg.2062 and peg.2063 and peg.2064 and peg.2065 and peg.2066 and peg.2067 and peg.2068 and peg.2069 and peg.2070 and peg.2071 and peg.2072 and peg.2073 and peg.2058 and peg.2059 and peg.2060 and peg.2074 and peg.2061 and peg.2062 and peg.2063 and peg.2064 and peg.2065 and peg.2066 and peg.2067 and peg.2068 and peg.2069 and peg.2070 and peg.2071 and peg.2072 and peg.1943 and peg.1065 and peg.1775 and peg.1500 and peg.983 and peg.1186 and peg.1187 and peg.1447 and peg.1449 and peg.505 and peg.506 and peg.2058 and peg.2059 and peg.2060 and peg.2074 and peg.2061 and peg.2062 and peg.2063 and peg.2064 and peg.2065 and peg.2066 and peg.2067 and peg.2068 and peg.534 and peg.1419 and peg.1310 and peg.77 and peg.78 and peg.79 and peg.2051 and peg.2053 and peg.1186 and peg.1570 and peg.114 and peg.2058 and peg.2044 and peg.2045 and peg.1407 and peg.1337 and peg.2514 and peg.2058 and peg.2059 and peg.2060 and peg.2074 and peg.2061 and peg.2062 and peg.2063 and peg.2064 and peg.2065 and peg.2066 and peg.2067 and peg.2068 and peg.2069 and peg.2070 and peg.2071 and peg.2044 and peg.77 and peg.78 and peg.1345 and peg.1496 and peg.1497 and peg.1496 and peg.1225 and peg.139 and peg.2051 and peg.2053 and peg.2054 and peg.2058 and peg.2059 and peg.2060 and peg.2074 and peg.2061 and peg.2062 and peg.2063 and peg.2064 and peg.2065 and peg.2066 and peg.2067 and peg.2068 and peg.2069 and peg.2070 and peg.2071 and peg.2072 and peg.2073 and peg.2075 and peg.2098 and peg.1426 and peg.330 and peg.2058 and peg.2059 and peg.2060 and peg.2074 and peg.2061 and peg.2062 and peg.2063 and peg.2064 and peg.2065 and peg.2066 and peg.2067 and peg.2058 and peg.2059 and peg.2060 and peg.2074 and peg.2061 and peg.2062 and peg.2063 and peg.2064 and peg.2065 and peg.2066 and peg.1291 and peg.505 and peg.93 and peg.2058 and peg.2059 and peg.2060 and peg.2074 and peg.2061 and peg.2062 and peg.2063 and peg.2064 and peg.2065 and peg.2066 and peg.2067 and peg.2068 and peg.2069 and peg.2070 and peg.2058 and peg.2059 and peg.2060 and peg.2074 and peg.2061 and peg.2058 and peg.2059 and peg.2060 and peg.2074 and peg.2061 and peg.2062 and peg.2063 and peg.2064 and peg.2065 and peg.2058 and peg.2059 and peg.1398 and peg.1407 and peg.1408 and peg.128 and peg.1457 and peg.77 and peg.2058 and peg.2059 and peg.2060 and peg.2074 and peg.2061 and peg.2062 and peg.2063 and peg.1436 and peg.2058 and peg.2059 and peg.2060 and peg.2074 and peg.2061 and peg.2062 and peg.2063 and peg.2064 and peg.2065 and peg.2066 and peg.2067 and peg.2068 and peg.2069 and peg.2070 and peg.2071 and peg.2072 and peg.2073 and peg.2075 and peg.2098 and peg.2076 and peg.2058 and peg.2059 and peg.2060 and peg.2074 and peg.2061 and peg.2062 and peg.2063 and peg.2064 and peg.2065 and peg.2066 and peg.2067 and peg.2068 and peg.2069 and peg.1348 and peg.1561 and peg.145 and peg.2058 and peg.2059 and peg.2060 and peg.2074 and peg.2061 and peg.2062 and peg.2063 and peg.2064 and peg.2065 and peg.2066 and peg.2067 and peg.2068 and peg.2069 and peg.2070 and peg.2071 and peg.2072 and peg.2073 and peg.2075 and peg.2098 and peg.2076 and peg.2077 and peg.1385 and peg.593 and peg.1382 and peg.1578 and peg.2051 and peg.1447 and peg.1775 and peg.1776 and peg.1777) or (peg.47 and peg.2058 and peg.2059 and peg.2060 and peg.2074 and peg.1775 and peg.1776 and peg.2058 and peg.2059 and peg.2060 and peg.2058 and peg.2059 and peg.2060 and peg.2074 and peg.2061 and peg.2062 and peg.2063 and peg.2064 and peg.2065 and peg.2066 and peg.2067 and peg.2068 and peg.2069 and peg.2070 and peg.2071 and peg.2072 and peg.2073 and peg.2075 and peg.2058 and peg.2059 and peg.2060 and peg.2074 and peg.2061 and peg.2062 and peg.2063 and peg.2064 and peg.128 and peg.28 and peg.330 and peg.332 and peg.2058 and peg.2059 and peg.2060 and peg.2074 and peg.2061 and peg.2062 and peg.2058 and peg.2059 and peg.2060 and peg.2074 and peg.2061 and peg.2062 and peg.2063 and peg.2064 and peg.2065 and peg.2066 and peg.2067 and peg.2068 and peg.2069 and peg.2070 and peg.2071 and peg.2072 and peg.2073 and peg.2058 and peg.2059 and peg.2060 and peg.2074 and peg.2061 and peg.2062 and peg.2063 and peg.2064 and peg.2065 and peg.2066 and peg.2067 and peg.2068 and peg.2069 and peg.2070 and peg.2071 and peg.2072 and peg.1943 and peg.1065 and peg.1775 and peg.1500 and peg.983 and peg.1186 and peg.1187 and peg.1447 and peg.1449 and peg.505 and peg.506 and peg.2058 and peg.2059 and peg.2060 and peg.2074 and peg.2061 and peg.2062 and peg.2063 and peg.2064 and peg.2065 and peg.2066 and peg.2067 and peg.2068 and peg.534 and peg.1419 and peg.1310 and peg.77 and peg.78 and peg.79 and peg.2051 and peg.2053 and peg.1186 and peg.1570 and peg.114 and peg.2058 and peg.2044 and peg.2045 and peg.1407 and peg.1337 and peg.2514 and peg.2058 and peg.2059 and peg.2060 and peg.2074 and peg.2061 and peg.2062 and peg.2063 and peg.2064 and peg.2065 and peg.2066 and peg.2067 and peg.2068 and peg.2069 and peg.2070 and peg.2071 and peg.2044 and peg.77 and peg.78 and peg.1345 and peg.1496 and peg.1497 and peg.1496 and peg.1225 and peg.139 and peg.2051 and peg.2053 and peg.2054 and peg.2058 and peg.2059 and peg.2060 and peg.2074 and peg.2061 and peg.2062 and peg.2063 and peg.2064 and peg.2065 and peg.2066 and peg.2067 and peg.2068 and peg.2069 and peg.2070 and peg.2071 and peg.2072 and peg.2073 and peg.2075 and peg.2098 and peg.1426 and peg.330 and peg.2058 and peg.2059 and peg.2060 and peg.2074 and peg.2061 and peg.2062 and peg.2063 and peg.2064 and peg.2065 and peg.2066 and peg.2067 and peg.2058 and peg.2059 and peg.2060 and peg.2074 and peg.2061 and peg.2062 and peg.2063 and peg.2064 and peg.2065 and peg.2066 and peg.1291 and peg.505 and peg.93 and peg.2058 and peg.2059 and peg.2060 and peg.2074 and peg.2061 and peg.2062 and peg.2063 and peg.2064 and peg.2065 and peg.2066 and peg.2067 and peg.2068 and peg.2069 and peg.2070 and peg.2058 and peg.2059 and peg.2060 and peg.2074 and peg.2061 and peg.2058 and peg.2059 and peg.2060 and peg.2074 and peg.2061 and peg.2062 and peg.2063 and peg.2064 and peg.2065 and peg.2058 and peg.2059 and peg.1398 and peg.1407 and peg.1408 and peg.128 and peg.1457 and peg.77 and peg.1578 and peg.1579 and peg.1436 and peg.2058 and peg.2059 and peg.2060 and peg.2074 and peg.2061 and peg.2062 and peg.2063 and peg.2064 and peg.2065 and peg.2066 and peg.2067 and peg.2068 and peg.2069 and peg.2070 and peg.2071 and peg.2072 and peg.2073 and peg.2075 and peg.2098 and peg.2076 and peg.2058 and peg.2059 and peg.2060 and peg.2074 and peg.2061 and peg.2062 and peg.2063 and peg.2064 and peg.2065 and peg.2066 and peg.2067 and peg.2068 and peg.2069 and peg.1348 and peg.1561 and peg.145 and peg.2058 and peg.2059 and peg.2060 and peg.2074 and peg.2061 and peg.2062 and peg.2063 and peg.2064 and peg.2065 and peg.2066 and peg.2067 and peg.2068 and peg.2069 and peg.2070 and peg.2071 and peg.2072 and peg.2073 and peg.2075 and peg.2098 and peg.2076 and peg.2077 and peg.1385 and peg.593 and peg.1382 and peg.1578 and peg.2051 and peg.1447 and peg.1775 and peg.1776 and peg.1777) or (peg.47 and peg.2058 and peg.2059 and peg.2060 and peg.2074 and peg.1775 and peg.1776 and peg.2058 and peg.2059 and peg.2060 and peg.2058 and peg.2059 and peg.2060 and peg.2074 and peg.2061 and peg.2062 and peg.2063 and peg.2064 and peg.2065 and peg.2066 and peg.2067 and peg.2068 and peg.2069 and peg.2070 and peg.2071 and peg.2072 and peg.2073 and peg.2075 and peg.2058 and peg.2059 and peg.2060 and peg.2074 and peg.2061 and peg.2062 and peg.2063 and peg.2064 and peg.128 and peg.28 and peg.330 and peg.332 and peg.2058 and peg.2059 and peg.2060 and peg.2074 and peg.2061 and peg.2062 and peg.2058 and peg.2059 and peg.2060 and peg.2074 and peg.2061 and peg.2062 and peg.2063 and peg.2064 and peg.2065 and peg.2066 and peg.2067 and peg.2068 and peg.2069 and peg.2070 and peg.2071 and peg.2072 and peg.2073 and peg.2058 and peg.2059 and peg.2060 and peg.2074 and peg.2061 and peg.2062 and peg.2063 and peg.2064 and peg.2065 and peg.2066 and peg.2067 and peg.2068 and peg.2069 and peg.2070 and peg.2071 and peg.2072 and peg.1943 and peg.1065 and peg.1775 and peg.1500 and peg.983 and peg.1186 and peg.1187 and peg.1447 and peg.1449 and peg.505 and peg.506 and peg.2058 and peg.2059 and peg.2060 and peg.2074 and peg.2061 and peg.2062 and peg.2063 and peg.2064 and peg.2065 and peg.2066 and peg.2067 and peg.2068 and peg.534 and peg.1419 and peg.1310 and peg.77 and peg.78 and peg.79 and peg.2051 and peg.2053 and peg.1186 and peg.1570 and peg.114 and peg.2058 and peg.2044 and peg.2045 and peg.1407 and peg.1337 and peg.2514 and peg.2058 and peg.2059 and peg.2060 and peg.2074 and peg.2061 and peg.2062 and peg.2063 and peg.2064 and peg.2065 and peg.2066 and peg.2067 and peg.2068 and peg.2069 and peg.2070 and peg.2071 and peg.2044 and peg.77 and peg.78 and peg.1345 and peg.1496 and peg.1497 and peg.1496 and peg.1225 and peg.139 and peg.2051 and peg.2053 and peg.2054 and peg.2058 and peg.2059 and peg.2060 and peg.2074 and peg.2061 and peg.2062 and peg.2063 and peg.2064 and peg.2065 and peg.2066 and peg.2067 and peg.2068 and peg.2069 and peg.2070 and peg.2071 and peg.2072 and peg.2073 and peg.2075 and peg.2098 and peg.1426 and peg.330 and peg.2058 and peg.2059 and peg.2060 and peg.2074 and peg.2061 and peg.2062 and peg.2063 and peg.2064 and peg.2065 and peg.2066 and peg.2067 and peg.2058 and peg.2059 and peg.2060 and peg.2074 and peg.2061 and peg.2062 and peg.2063 and peg.2064 and peg.2065 and peg.2066 and peg.1291 and peg.505 and peg.93 and peg.2058 and peg.2059 and peg.2060 and peg.2074 and peg.2061 and peg.2062 and peg.2063 and peg.2064 and peg.2065 and peg.2066 and peg.2067 and peg.2068 and peg.2069 and peg.2070 and peg.2058 and peg.2059 and peg.2060 and peg.2074 and peg.2061 and peg.2058 and peg.2059 and peg.2060 and peg.2074 and peg.2061 and peg.2062 and peg.2063 and peg.2064 and peg.2065 and peg.2058 and peg.2059 and peg.1398 and peg.1407 and peg.1408 and peg.128 and peg.1457 and peg.77 and peg.2058 and peg.2059 and peg.2060 and peg.2074 and peg.2061 and peg.2062 and peg.2063 and peg.1436 and peg.2058 and peg.2059 and peg.2060 and peg.2074 and peg.2061 and peg.2062 and peg.2063 and peg.2064 and peg.2065 and peg.2066 and peg.2067 and peg.2068 and peg.2069 and peg.2070 and peg.2071 and peg.2072 and peg.2073 and peg.2075 and peg.2098 and peg.2076 and peg.2058 and peg.2059 and peg.2060 and peg.2074 and peg.2061 and peg.2062 and peg.2063 and peg.2064 and peg.2065 and peg.2066 and peg.2067 and peg.2068 and peg.2069 and peg.1348 and peg.1561 and peg.145 and peg.2058 and peg.2059 and peg.2060 and peg.2074 and peg.2061 and peg.2062 and peg.2063 and peg.2064 and peg.2065 and peg.2066 and peg.2067 and peg.2068 and peg.2069 and peg.2070 and peg.2071 and peg.2072 and peg.2073 and peg.2075 and peg.2098 and peg.2076 and peg.2077 and peg.1385 and peg.593 and peg.1382 and peg.32 and peg.2051 and peg.1447 and peg.1775 and peg.1776 and peg.1777) or (peg.47 and peg.2058 and peg.2059 and peg.2060 and peg.2074 and peg.1775 and peg.1776 and peg.2058 and peg.2059 and peg.2060 and peg.2058 and peg.2059 and peg.2060 and peg.2074 and peg.2061 and peg.2062 and peg.2063 and peg.2064 and peg.2065 and peg.2066 and peg.2067 and peg.2068 and peg.2069 and peg.2070 and peg.2071 and peg.2072 and peg.2073 and peg.2075 and peg.2058 and peg.2059 and peg.2060 and peg.2074 and peg.2061 and peg.2062 and peg.2063 and peg.2064 and peg.128 and peg.28 and peg.330 and peg.332 and peg.2058 and peg.2059 and peg.2060 and peg.2074 and peg.2061 and peg.2062 and peg.2058 and peg.2059 and peg.2060 and peg.2074 and peg.2061 and peg.2062 and peg.2063 and peg.2064 and peg.2065 and peg.2066 and peg.2067 and peg.2068 and peg.2069 and peg.2070 and peg.2071 and peg.2072 and peg.2073 and peg.2058 and peg.2059 and peg.2060 and peg.2074 and peg.2061 and peg.2062 and peg.2063 and peg.2064 and peg.2065 and peg.2066 and peg.2067 and peg.2068 and peg.2069 and peg.2070 and peg.2071 and peg.2072 and peg.1943 and peg.1065 and peg.1775 and peg.1500 and peg.983 and peg.1186 and peg.1187 and peg.1447 and peg.1449 and peg.505 and peg.506 and peg.2058 and peg.2059 and peg.2060 and peg.2074 and peg.2061 and peg.2062 and peg.2063 and peg.2064 and peg.2065 and peg.2066 and peg.2067 and peg.2068 and peg.534 and peg.1419 and peg.1310 and peg.77 and peg.78 and peg.79 and peg.2051 and peg.2053 and peg.1186 and peg.1570 and peg.114 and peg.2058 and peg.2044 and peg.2045 and peg.1407 and peg.1337 and peg.2514 and peg.2058 and peg.2059 and peg.2060 and peg.2074 and peg.2061 and peg.2062 and peg.2063 and peg.2064 and peg.2065 and peg.2066 and peg.2067 and peg.2068 and peg.2069 and peg.2070 and peg.2071 and peg.2044 and peg.77 and peg.78 and peg.1345 and peg.1496 and peg.1497 and peg.1496 and peg.1225 and peg.139 and peg.2051 and peg.2053 and peg.2054 and peg.2058 and peg.2059 and peg.2060 and peg.2074 and peg.2061 and peg.2062 and peg.2063 and peg.2064 and peg.2065 and peg.2066 and peg.2067 and peg.2068 and peg.2069 and peg.2070 and peg.2071 and peg.2072 and peg.2073 and peg.2075 and peg.2098 and peg.1426 and peg.330 and peg.2058 and peg.2059 and peg.2060 and peg.2074 and peg.2061 and peg.2062 and peg.2063 and peg.2064 and peg.2065 and peg.2066 and peg.2067 and peg.2058 and peg.2059 and peg.2060 and peg.2074 and peg.2061 and peg.2062 and peg.2063 and peg.2064 and peg.2065 and peg.2066 and peg.1291 and peg.505 and peg.93 and peg.2058 and peg.2059 and peg.2060 and peg.2074 and peg.2061 and peg.2062 and peg.2063 and peg.2064 and peg.2065 and peg.2066 and peg.2067 and peg.2068 and peg.2069 and peg.2070 and peg.2058 and peg.2059 and peg.2060 and peg.2074 and peg.2061 and peg.2058 and peg.2059 and peg.2060 and peg.2074 and peg.2061 and peg.2062 and peg.2063 and peg.2064 and peg.2065 and peg.2058 and peg.2059 and peg.1398 and peg.1407 and peg.1408 and peg.128 and peg.1457 and peg.77 and peg.1578 and peg.1579 and peg.1436 and peg.2058 and peg.2059 and peg.2060 and peg.2074 and peg.2061 and peg.2062 and peg.2063 and peg.2064 and peg.2065 and peg.2066 and peg.2067 and peg.2068 and peg.2069 and peg.2070 and peg.2071 and peg.2072 and peg.2073 and peg.2075 and peg.2098 and peg.2076 and peg.2058 and peg.2059 and peg.2060 and peg.2074 and peg.2061 and peg.2062 and peg.2063 and peg.2064 and peg.2065 and peg.2066 and peg.2067 and peg.2068 and peg.2069 and peg.1348 and peg.1561 and peg.145 and peg.2058 and peg.2059 and peg.2060 and peg.2074 and peg.2061 and peg.2062 and peg.2063 and peg.2064 and peg.2065 and peg.2066 and peg.2067 and peg.2068 and peg.2069 and peg.2070 and peg.2071 and peg.2072 and peg.2073 and peg.2075 and peg.2098 and peg.2076 and peg.2077 and peg.1385 and peg.593 and peg.1382 and peg.32 and peg.2051 and peg.1447 and peg.1775 and peg.1776 and peg.1777).
- H2O + 2 ATP + L-Glutamine + H2CO3 -> 2 ADP + Phosphate + L-Glutamate + H+ + Carbamoylphosphate in the cytosol. Carbon-dioxide:L-glutamine amido-ligase (ADP-forming, (EC 6.3.5.5), encoded by peg.1324 and peg.1324 and peg.1325.
- L-Glutamate [extracellular] + Na+ [extracellular] <-> L-Glutamate [cytosol] + Na+ [cytosol]. GLUt4i, encoded by peg.347.
- H2O + GSH <-> L-Glutamate + Cys-Gly in the cytosol. glutathione hydralase (periplasmic) (EC 2.3.2.2), encoded by peg.264.
- L-Glutamate + L-3-Cyanoalanine <-> H2O + gamma-Glutamyl-beta-cyanoalanine in the cytosol. (5-Glutamyl)-peptide:amino-acid 5-glutamyltransferase (EC 2.3.2.2), encoded by peg.264.
- 2-Oxoglutarate + L-histidinol-phosphate <-> L-Glutamate + imidazole acetol-phosphate in the cytosol. 5-Amino-2-oxopentanoate:2-oxoglutarate aminotransferase (EC 2.6.1.9), encoded by peg.753.
- L-Glutamate [extracellular] + H+ [extracellular] <-> L-Glutamate [cytosol] + H+ [cytosol]. GLUt2, encoded by peg.2201.
- L-Glutamate + H+ + L-3-Cyanoalanine -> H2O + CO2 + gamma-Glutamyl-3-aminopropiononitrile in the cytosol. (5-Glutamyl)-peptide:amino-acid 5-glutamyltransferase (EC 2.3.2.2), encoded by peg.264.
- 2-Oxoglutarate + 4-Hydroxy-L-glutamate <-> L-Glutamate + 4-Hydroxy-2-oxoglutarate in the cytosol. 4-Hydroxy-L-glutamate:2-oxoglutarate aminotransferase (EC 2.6.1.23), encoded by peg.1814.
- ATP + L-Glutamate + 10-Formyltetrahydrofolate -> ADP + Phosphate + H+ + 10-Formyl-THF-L-glutamate in the cytosol. 10-Formyltetrahydrofolate:L-glutamate ligase (ADP-forming) (EC 6.3.2.12), encoded by peg.1456.
- L-Aspartate + Carbamoylphosphate -> Phosphate + 2 H+ + N-Carbamoyl-L-aspartate in the cytosol. Carbamoyl-phosphate:L-aspartate carbamoyltransferase (EC 2.1.3.2), encoded by peg.1322.
- H2O + S-Dihydroorotate <-> H+ + N-Carbamoyl-L-aspartate in the cytosol. (S)-Dihydroorotate amidohydrolase (EC 3.5.2.3), encoded by peg.1323.
- H2O [cytosol] + ATP [cytosol] + Ala-Leu [extracellular] -> ADP [cytosol] + Phosphate [cytosol] + H+ [cytosol] + Ala-Leu [cytosol]. Dipeptide transport via ABC system (ala-leu) (EC 3.6.3.23, 3.A.1.5.-), encoded by peg.262.
- 2-Oxo-6-aminocaproate -> H2O + H+ + delta1-Piperideine-2-carboxylate in the cytosol. 6-Amino-2-oxohexanoate cyclation, encoded by UNIVERSAL.
- H2O [cytosol] + ATP [cytosol] + Thyminose [extracellular] -> ADP [cytosol] + Phosphate [cytosol] + H+ [cytosol] + Thyminose [cytosol]. Deoxyribose transport via ABC system (EC 3.6.3.17), encoded by peg.456.
- Mg [extracellular] -> Mg [cytosol]. magnesium transport in/out via permease (no H+) (EC 1.A.35.-.-), encoded by UNIVERSAL.
- NADPH + H+ + ALCTT <-> NADP + 2,3-Dihydroxy-isovalerate in the cytosol. 2,3-Dihydroxy-3-methylbutanoate:NADP+ oxidoreductase (isomerizing) (EC 1.1.1.86), encoded by peg.1881.
- GTP + Cytidine <-> GDP + CMP in the cytosol. GTP:cytidine 5'-phosphotransferase (EC 2.7.1.48), encoded by peg.1392.
- H2O [cytosol] + ATP [cytosol] + L-methionine R-oxide [extracellular] -> ADP [cytosol] + Phosphate [cytosol] + H+ [cytosol] + L-methionine R-oxide [cytosol]. L-methionine R-oxide transport via ABC system, encoded by (peg.60 and peg.61 and peg.62 and peg.2271 and peg.869 and peg.870) or (peg.869 and peg.870 and peg.871 and peg.2271 and peg.869 and peg.870) or (peg.60 and peg.61 and peg.62 and peg.869 and peg.869 and peg.870) or (peg.869 and peg.870 and peg.871 and peg.869 and peg.869 and peg.870) or (peg.60 and peg.61 and peg.62 and peg.60 and peg.869 and peg.870) or (peg.869 and peg.870 and peg.871 and peg.60 and peg.869 and peg.870) or (peg.60 and peg.61 and peg.62 and peg.2271 and peg.60 and peg.61) or (peg.869 and peg.870 and peg.871 and peg.2271 and peg.60 and peg.61) or (peg.60 and peg.61 and peg.62 and peg.869 and peg.60 and peg.61) or (peg.869 and peg.870 and peg.871 and peg.869 and peg.60 and peg.61) or (peg.60 and peg.61 and peg.62 and peg.60 and peg.60 and peg.61) or (peg.869 and peg.870 and peg.871 and peg.60 and peg.60 and peg.61).
- 24 UDP-glucose + Isopentadecanoyllipoteichoic acid (n=24), linked, unsubstituted <-> 24 UDP + Isopentadecanoyllipoteichoic acid (n=24), linked, glucose substituted in the cytosol. isopentadecanoyl-lipoteichoic acid synthesis (n=24), linked, glucose substituted (EC 2.4.1.52), encoded by (peg.1020) or (peg.13).
- H2O [cytosol] + ATP [cytosol] + 2 Citrate [extracellular] + fe3 [extracellular] -> ADP [cytosol] + Phosphate [cytosol] + H+ [cytosol] + 2 Citrate [cytosol] + fe3 [cytosol]. iron (III) dicitrate transport via ABC system, encoded by peg.596.
- O2 + 4 H+ + 4 Fe2+ <-> 2 H2O + 4 fe3 in the cytosol. Fe(II):oxygen oxidoreductase (EC 1.16.3.1), encoded by peg.1962.
- H2O + NAD + Glyoxalate <-> NADH + 2 H+ + Oxalate in the cytosol. aldehyde dehydrogenase (glyoxylate, NAD), encoded by (peg.1799) or (peg.1945).
- UDP-glucose + 1,2-Diisoheptadecanoyl-sn-glycerol <-> UDP + Monoglucosyl-1,2 diisoheptadecanoylglycerol in the cytosol. isoheptadecanoyl-UDP-glucosyltransferase (monoglucosyl), encoded by peg.1003.
- UDP-glucose + Monoglucosyl-1,2 diisoheptadecanoylglycerol <-> UDP + Diglucosyl-1,2 diisoheptadecanoylglycerol in the cytosol. isoheptadecanoyl-UDP-glucosyltransferase (diglucosyl), encoded by peg.1003.
- 24 CDPglycerol + Diglucosyl-1,2 diisoheptadecanoylglycerol <-> 24 CMP + Isoheptadecanoyllipoteichoic acid (n=24), linked, unsubstituted in the cytosol. isoheptadecanoyl-lipoteichoic acid synthesis (n=24), linked, unsubstituted (EC 2.7.8.12), encoded by INITIAL GAP FILLING.
- 24 UDP-N-acetylglucosamine + Isoheptadecanoyllipoteichoic acid (n=24), linked, unsubstituted <-> 24 UDP + Isoheptadecanoyllipoteichoic acid (n=24), linked, N-acetyl-D-glucosamine in the cytosol. isoheptadecanoyl-lipoteichoic acid synthesis (n=24), linked, N-acetylglucosamine substituted (EC 2.7.8.-), encoded by peg.778.
- 24 ATP + 24 D-Alanine + Isoheptadecanoyllipoteichoic acid (n=24), linked, unsubstituted -> 24 PPi + 24 AMP + Isoheptadecanoyllipoteichoic acid (n=24), linked, D-alanine substituted in the cytosol. isoheptadecanoyl-lipoteichoic acid synthesis (n=24), unlinked, D-alanine substituted, encoded by peg.901.
- 24 UDP-glucose + Isoheptadecanoyllipoteichoic acid (n=24), linked, unsubstituted <-> 24 UDP + Isoheptadecanoyllipoteichoic acid (n=24), linked, glucose substituted in the cytosol. isoheptadecanoyl-lipoteichoic acid synthesis (n=24), linked, glucose substituted (EC 2.4.1.52), encoded by (peg.1020) or (peg.13).
- H+ [extracellular] + HYXN [extracellular] <-> H+ [cytosol] + HYXN [cytosol]. Hypoxanthine ion-coupled transport, encoded by peg.2079.
- ATP + H+ + Lipoate <-> PPi + Lipoyl-AMP in the cytosol. ATP:lipoate adenylyltransferase (EC 2.7.7.63), encoded by (peg.573) or (peg.1220) or (peg.1013) or (peg.292).
- NADH + O2 + 2 H+ + 1-Hydroxy-2-naphthoate -> H2O + NAD + CO2 + 1,2-Naphthalenediol in the cytosol. rxn03906 (EC 1.14.13.1), encoded by peg.2119.
- H2O + 2',3'-Cyclic GMP -> Gp in the cytosol. 2',3'-Cyclic GMP 3'-nucleotidohydrolase (EC 3.1.4.16), encoded by (peg.206) or (peg.1010).
- H2O [cytosol] + ATP [cytosol] + 2-(beta-D-Glucosyl)-sn-glycerol [extracellular] -> ADP [cytosol] + Phosphate [cytosol] + H+ [cytosol] + 2-(beta-D-Glucosyl)-sn-glycerol [cytosol]. 2-(beta-D-Glucosyl)-sn-glycerol ABC transport, encoded by peg.267.
- ATP + H2CO3 + AIR -> ADP + Phosphate + H+ + 5'-Phosphoribosyl-4-carboxy-5-aminoimidazole in the cytosol. NCAIR synthetase and NCAIR mutase, encoded by peg.1049 and peg.1049 and peg.1050.
- ADP [cytosol] + Phosphate [cytosol] + 4 H+ [extracellular] <-> H2O [cytosol] + ATP [cytosol] + 3 H+ [cytosol]. ATP synthase (four protons for one ATP) (EC 3.6.3.14), encoded by peg.1925 and peg.1926 and peg.1927 and peg.1928 and peg.1929 and peg.1930 and peg.1931 and peg.1925 and peg.1926 and peg.1927 and peg.1925 and peg.1926 and peg.1927 and peg.1928 and peg.1929 and peg.1930 and peg.1925 and peg.1926 and peg.1927 and peg.1928 and peg.1929 and peg.1925 and peg.1926 and peg.1927 and peg.1928 and peg.1925 and peg.1926 and peg.1927 and peg.1928 and peg.1929 and peg.1930 and peg.1931 and peg.1932 and peg.1933 and peg.1925 and peg.1926 and peg.1927 and peg.1928 and peg.1929 and peg.1930 and peg.1931 and peg.1932 and peg.1925 and peg.1926 and peg.1925.
- ATP + Sedoheptulose7-phosphate <-> ADP + Sedoheptulose 1,7-bisphosphate in the cytosol. ATP:Sedoheptulose 7-phosphate 1-phosphotransferase (EC 2.7.1.11), encoded by peg.1541.
- GTP + trdrd -> H2O + dGTP + trdox in the cytosol. Ribonucleotide reductase: GTP (EC 1.17.4.2), encoded by peg.2419.
- UDP-glucose + 1,2-Diisopentadecanoyl-sn-glycerol <-> UDP + Monoglucosyl-1,2 diisopentadecanoylglycerol in the cytosol. isopentadecanoyl-UDP-glucosyltransferase (monoglucosyl), encoded by peg.1003.
- UDP-glucose + Monoglucosyl-1,2 diisopentadecanoylglycerol <-> UDP + Diglucosyl-1,2 diisopentadecanoylglycerol in the cytosol. isopentadecanoyl-UDP-glucosyltransferase (diglucosyl), encoded by peg.1003.
- H2O [cytosol] + ATP [cytosol] + Vitamin B12 [extracellular] -> ADP [cytosol] + Phosphate [cytosol] + H+ [cytosol] + Vitamin B12 [cytosol]. Vitamin ABC transport, encoded by peg.595.
- NADH + O2 + 2 H+ + 4-Hydroxymethylsalicylate -> H2O + NAD + CO2 + 4-Hydroxymethylcatechol in the cytosol. salicylate,NADH:oxygen oxidoreductase (EC 1.14.13.1), encoded by peg.2119.
- H2O + NAD + Imidazole acetaldehyde <-> NADH + 2 H+ + 4-Imidazoleacetate in the cytosol. Imidazole acetaldehyde:NAD+ oxidoreductase (EC 1.2.1.3), encoded by (peg.1799) or (peg.1945).
- L-Serine [extracellular] + H+ [extracellular] <-> L-Serine [cytosol] + H+ [cytosol]. SERt2 (EC 2.A.42.-.-), encoded by (peg.2256) or (peg.1512).
- UDP-glucose + 1,2-Diisohexadecanoyl-sn-glycerol <-> UDP + Monoglucosyl-1,2 diisohexadecanoylglycerol in the cytosol. isohexadecanoyl-UDP-glucosyltransferase (monoglucosyl), encoded by peg.1003.
- UDP-glucose + Monoglucosyl-1,2 diisohexadecanoylglycerol <-> UDP + Diglucosyl-1,2 diisohexadecanoylglycerol in the cytosol. isohexadecanoyl-UDP-glucosyltransferase (diglucosyl), encoded by peg.1003.
- NADP + flavin_mononucleotide reduced_C17H22N4O9P <-> NADPH + FMN + H+ in the cytosol. FMNH2:NADP+ oxidoreductase (EC 1.5.1.29), encoded by peg.304.
- NAD + flavin_mononucleotide reduced_C17H22N4O9P <-> NADH + FMN + H+ in the cytosol. FMNH2:NAD+ oxidoreductase (EC 1.5.1.29), encoded by peg.304.
- H2O [cytosol] + ATP [cytosol] + Fe(III)dicitrate [extracellular] -> ADP [cytosol] + Phosphate [cytosol] + H+ [cytosol] + Fe(III)dicitrate [cytosol]. Fe(III)dicitrate-ABC transport (EC 3.6.3.34, 7.2.2.r), encoded by peg.596.
- H2O [cytosol] + ATP [cytosol] + Phosphate [extracellular] <-> ADP [cytosol] + 2 Phosphate [cytosol] + H+ [cytosol]. Orthophosphate-ABC transport (EC 3.6.3.27, 3.A.1.7.-, 7.3.2.1), encoded by peg.675 and peg.675 and peg.677 and peg.675 and peg.677 and peg.678.
- H+ + hexadecanoyl-acp + Malonyl-acyl-carrierprotein- -> CO2 + ACP + 3-Oxooctodecanoyl-ACP in the cytosol. 3-Oxooctodecanoyl-ACP:malonyl-[acyl-carrier-protein] C-acyltransferase (decarboxylating) (EC 2.3.1.0), encoded by peg.946 and peg.946 and peg.947.
- NADPH + H+ + 3-Oxooctodecanoyl-ACP <-> NADP + 3-Hydroxyoctodecanoyl-ACP in the cytosol. 3-Hydroxyoctodecanoyl-ACP:NADP+ oxidoreductase (EC 1.1.1.0), encoded by peg.1375.
- 3-Hydroxyoctodecanoyl-ACP <-> H2O + trans-Octodec-2-enoyl-ACP in the cytosol. trans-Octodec-2-enoyl-ACP hydro-lyase (EC 4.2.1.0), encoded by peg.1922.
- NADH + H+ + trans-Octodec-2-enoyl-ACP -> NAD + Octodecanoyl-ACP in the cytosol. trans-Octodec-2-enoyl-ACP:NAD+ oxidoreductase (A-specific) (EC 1.3.1.0), encoded by peg.997.
- UDP-glucose + 1,2-Diacyl-sn-glycerol ditetradecanoyl <-> UDP + Monoglucosyl-1,2 dimyristoylglycerol in the cytosol. myristoyl-UDP-glucosyltransferase (monoglucosyl), encoded by peg.1003.
- UDP-glucose + Monoglucosyl-1,2 dimyristoylglycerol <-> UDP + Diglucosyl-1,2 dimyristoylglycerol in the cytosol. myristoyl-UDP-glucosyltransferase (diglucosyl), encoded by peg.1003.
- H2O [cytosol] + ATP [cytosol] + Fe2+ [extracellular] -> ADP [cytosol] + Phosphate [cytosol] + H+ [cytosol] + Fe2+ [cytosol]. iron (II) transport via ABC system, encoded by UNIVERSAL.
- (S)-3-Hydroxytetradecanoyl-CoA <-> H2O + (2E)-Tetradecenoyl-CoA in the cytosol. (S)-3-Hydroxytetradecanoyl-CoA hydro-lyase (EC 4.2.1.17), encoded by peg.391.
- NADH + H+ + (2E)-Tetradecenoyl-CoA -> NAD + Myristoyl-CoA in the cytosol. acyl-CoA dehydrogenase (tetradecanoyl-CoA) (EC 1.3.99.3), encoded by (peg.233) or (peg.2110).
- Arsenite [cytosol] <-> Arsenite [extracellular]. arsenite transporter via uniport, encoded by peg.702.
- H2O + UDP-glucose -> Glucose-1-phosphate + UMP in the cytosol. UDPglucose pyrophosphohydrolase (EC 3.6.1.8), encoded by peg.890.
- CDP + trdrd -> H2O + dCDP + trdox in the cytosol. 2'-Deoxycytidine diphosphate:oxidized-thioredoxin 2'-oxidoreductase (EC 1.17.4.1), encoded by peg.761 and peg.762 and peg.761 and peg.761 and peg.762 and peg.763.